Path2Models BMID000000141851: Histidine metabolism
Organism: Opitutus terrae (strain DSM 11246 / PB90-1)
12 reactions and 21 genes.
The model assigns no subsystems; reactions are grouped by the KEGG pathway of their KEGG reaction, so a group may be only a fragment of its pathway. Arrows are two-way because the pipeline did not curate directions.

1. N-Methylhistamine:oxygen oxidoreductase (deaminating) (copper-containing), EC 1.4.3.4
   H2O + N(tele)-methylhistaminium + dioxygen ⇌ NH4(+) + hydrogen peroxide + 1-methylimidazole-4-acetaldehyde  (intracellular)
   Genes: Oter_1328

2. 1-(5-phospho-D-ribosyl)-ATP:diphosphate phospho-alpha-D-ribosyl-transferase, EC 2.4.2.17
   ATP + 5-phosphoribosyl diphosphate ⇌ diphosphate(3-) + 1-(5-phospho-D-ribosyl)-ATP  (intracellular)
   Genes: Oter_2856 or MetaCyc_GHBR_2913_MONOMER

3. Phosphoribosyl-ATP pyrophosphohydrolase, EC 3.6.1.31
   H(+) + diphosphate(3-) + 1-(5-phosphoribosyl)-5'-AMP ⇌ 1-(5-phospho-D-ribosyl)-ATP + H2O  (intracellular)
   Genes: MetaCyc_GHBR_2632_MONOMER

4. 5-Amino-2-oxopentanoate:2-oxoglutarate aminotransferase, EC 2.6.1.9
   3-(imidazol-4-yl)-2-oxopropyl phosphate(2-) + L-glutamate ⇌ L-histidinol phosphate(1-) + 2-oxoglutarate  (intracellular)
   Genes: Oter_0189 or Oter_1594 or MetaCyc_GHBR_191_MONOMER or MetaCyc_GHBR_1625_MONOMER

5. L-Histidinol-phosphate phosphohydrolase, EC 3.1.3.15
   L-histidinol(1+) + phosphate ⇌ L-histidinol phosphate(1-) + H2O  (intracellular)
   Genes: MetaCyc_GHBR_4047_MONOMER

6. D-erythro-1-(Imidazol-4-yl)glycerol 3-phosphate hydro-lyase, EC 4.2.1.19
   3-(imidazol-4-yl)-2-oxopropyl phosphate(2-) + H2O ⇌ D-erythro-1-(imidazol-4-yl)glycerol 3-phosphate(2-)  (intracellular)
   Genes: Oter_0188 or MetaCyc_GHBR_190_MONOMER

7. R04558, EC 2.4.2.-, 4.1.3.-
   H(+) + D-erythro-1-(imidazol-4-yl)glycerol 3-phosphate(2-) + 5-amino-1-(5-phospho-D-ribosyl)imidazole-4-carboxamide(2-) + L-glutamate ⇌ 5-[(5-phospho-1-deoxy-D-ribulos-1-ylimino)methylamino]-1-(5-phospho-D-ribosyl)imidazole-4-carboxamide + L-glutamine zwitterion  (intracellular)
   Genes: Oter_2828 or Oter_0187 or MetaCyc_GHBR_189_MONOMER

8. N-(5'-Phospho-D-ribosylformimino)-5-amino-1- (5''-phospho-D-ribosyl)-4-imidazolecarboxamide ketol-isomerase, EC 5.3.1.16
   1-(5-phospho-D-ribosyl)-5-[(5-phospho-D-ribosylamino)methylideneamino]imidazole-4-carboxamide(4-) ⇌ 5-[(5-phospho-1-deoxy-D-ribulos-1-ylimino)methylamino]-1-(5-phospho-D-ribosyl)imidazole-4-carboxamide  (intracellular)
   Genes: Oter_2745 or MetaCyc_GHBR_2799_MONOMER

9. 1-(5-phospho-D-ribosyl)-AMP 1,6-hydrolase, EC 3.5.4.19
   1-(5-phospho-D-ribosyl)-5-[(5-phospho-D-ribosylamino)methylideneamino]imidazole-4-carboxamide(4-) ⇌ 1-(5-phosphoribosyl)-5'-AMP + H2O  (intracellular)
   Genes: Oter_2579 or MetaCyc_GHBR_2632_MONOMER

10. Imidazole acetaldehyde:NAD+ oxidoreductase, EC 1.2.1.3
   2 H(+) + NADH(2-) + imidazole-4-acetate ⇌ imidazole-4-acetaldehyde + H2O + NAD(+)  (intracellular)
   Genes: Oter_1695 or MetaCyc_GHBR_1732_MONOMER

11. L-histidinal:NAD+ oxidoreductase, EC 1.1.1.23
   H2O + L-histidinal + NAD(+) ⇌ 2 H(+) + NADH(2-) + L-histidine zwitterion  (intracellular)
   Genes: Oter_0190 or MetaCyc_GHBR_192_MONOMER

12. L-Histidinol:NAD+ oxidoreductase, EC 1.1.1.23
   H(+) + NADH(2-) + L-histidinal ⇌ L-histidinol(1+) + NAD(+)  (intracellular)
   Genes: Oter_0190 or MetaCyc_GHBR_192_MONOMER